Lactobacillus fermentum strain 279 (Tjmoutinho/Lactobacillus): Glycerophospholipid metabolism
Organism: Limosilactobacillus fermentum
9 reactions and 8 genes.
The model file names no subsystems; reactions are grouped by the subsystem or pathway that their identifiers have in BiGG, VMH, KEGG or MetaCyc, so a group may be only a fragment of its pathway.

1. sn-Glycero-3-phosphocholine glycerophosphohydrolase, EC 3.1.4.2, 3.1.4.46
   H2O + Glycerophosphocholine -> H+ + Glycerol-3-phosphate + Choline  (cytosol)
   Genes: 1613_._165_._peg_._2058 or 1613_._165_._peg_._849

2. sn-Glycerol-3-phosphate:NADP+ 2-oxidoreductase, EC 1.1.1.94
   NADP + Glycerol-3-phosphate <-> NADPH + H+ + Glycerone-phosphate  (cytosol)
   Genes: 1613_._165_._peg_._1448 or 1613_._165_._peg_._1448

3. sn-Glycerol-3-phosphate:NAD+ 2-oxidoreductase, EC 1.1.1.8, 1.1.1.94
   NAD + Glycerol-3-phosphate <-> NADH + H+ + Glycerone-phosphate  (cytosol)
   Genes: 1613_._165_._peg_._1448 or 1613_._165_._peg_._1448

4. Acyl-CoA:glycerone-phosphate O-acyltransferase, EC 2.3.1.42
   Glycerone-phosphate + Acyl-CoA <-> CoA + Acylglycerone phosphate  (cytosol)
   Genes: 1613_._165_._peg_._1958 or 1613_._165_._peg_._872

5. sn-Glycero-3-phosphoethanolamine glycerophosphohydrolase, EC 3.1.4.2, 3.1.4.46
   H2O + Glycerophosphoethanolamine <-> H+ + Glycerol-3-phosphate + Aminoethanol  (cytosol)
   Genes: 1613_._165_._peg_._2058 or 1613_._165_._peg_._849

6. CTP:sn-glycerol-3-phosphate cytidylyltransferase, EC 2.7.7.39
   CTP + Glycerol-3-phosphate -> PPi + CDPglycerol  (cytosol)

7. ethanolamine ammonia-lyase (acetaldehyde-forming), EC 4.3.1.7
   Aminoethanol <-> NH3 + Acetaldehyde  (cytosol)
   Genes: 1613_._165_._peg_._705

8. ATP:choline phosphotransferase, EC 2.7.1.32
   ATP + Choline <-> ADP + H+ + Phosphocholine  (cytosol)
   Genes: 1613_._165_._peg_._739

9. CTP:ethanolamine-phosphate cytidylyltransferase, EC 2.7.7.14
   CTP + Phosphoethanolamine <-> PPi + CDPethanolamine  (cytosol)
   Genes: 1613_._165_._peg_._562

Genes: 1613_._165_._peg_._705, 1613_._165_._peg_._1448, 1613_._165_._peg_._2058, 1613_._165_._peg_._849, 1613_._165_._peg_._562, 1613_._165_._peg_._739, 1613_._165_._peg_._1958, 1613_._165_._peg_._872